The Consensus Genome-Scale Metabolic Model of Yeast (hongzhonglu/digital_cell_course): Inositol phosphate metabolism
Organism: Saccharomyces cerevisiae S288C
75 reactions and 10 genes.

reaction | equation | compartment | EC | gene rule | PMID
myo-inositol-1-phosphate synthase | D-glucose 6-phosphate => 1D-myo-inositol 1-phosphate | cytoplasm | 5.5.1.4 | INO1 | -
myo-inositol 1-phosphatase | 1D-myo-inositol 1-phosphate + H2O => myo-inositol + phosphate | cytoplasm | 3.1.3.25 | INM2 or INM1 | 10844654
PI synthase (1-16:1, 2-16:1), ER membrane | CDP-diacylglycerol (1-16:1, 2-16:1) + myo-inositol => 2 H+ + CMP + 1-phosphatidyl-1D-myo-inositol (1-16:1, 2-16:1) | endoplasmic reticulum membrane | 2.7.8.11 | PIS1 | 22345606
PI 3,5-P2 phosphatase (1-16:0, 2-16:1), cell envelope | H2O + 1-phosphatidyl-1D-myo-inositol 3,5-bisphosphate (1-16:0, 2-16:1) => 2 H+ + 1-phosphatidyl-1D-myo-inositol 3-phosphate (1-16:0, 2-16:1) + phosphate | cell envelope | 3.1.3.-, 3.1.3.36 | INP52 or INP53 | 22345606
PI 3-P phosphatase (1-16:0, 2-16:1), cell envelope | H2O + 1-phosphatidyl-1D-myo-inositol 3-phosphate (1-16:0, 2-16:1) => 2 H+ + 1-phosphatidyl-1D-myo-inositol (1-16:0, 2-16:1) + phosphate | cell envelope | 3.1.3.-, 3.1.3.36 | INP52 or INP53 | 22345606
phosphatidylinositol 4-kinase (1-16:0, 2-16:1), cell envelope | H+ + ATP + 1-phosphatidyl-1D-myo-inositol (1-16:0, 2-16:1) => ADP + 1-phosphatidyl-1D-myo-inositol 4-phosphate (1-16:0, 2-16:1) | cell envelope | 2.7.1.67 | LSB6 or STT4 | 22345606
PI 4-P phosphatase (1-16:0, 2-16:1), cell envelope | 1-phosphatidyl-1D-myo-inositol 4-phosphate (1-16:0, 2-16:1) + H2O => 2 H+ + 1-phosphatidyl-1D-myo-inositol (1-16:0, 2-16:1) + phosphate | cell envelope | 3.1.3.-, 3.1.3.36 | INP52 or INP53 | 22345606
PI 3,5-P2 phosphatase (1-16:1, 2-16:1), cell envelope | H2O + 1-phosphatidyl-1D-myo-inositol 3,5-bisphosphate (1-16:1, 2-16:1) => 2 H+ + phosphate + 1-phosphatidyl-1D-myo-inositol 3-phosphate (1-16:1, 2-16:1) | cell envelope | 3.1.3.-, 3.1.3.36 | INP52 or INP53 | 22345606
PI 3-P phosphatase (1-16:1, 2-16:1), cell envelope | H2O + 1-phosphatidyl-1D-myo-inositol 3-phosphate (1-16:1, 2-16:1) => 2 H+ + 1-phosphatidyl-1D-myo-inositol (1-16:1, 2-16:1) + phosphate | cell envelope | 3.1.3.-, 3.1.3.36 | INP52 or INP53 | 22345606
phosphatidylinositol 4-kinase (1-16:1, 2-16:1), cell envelope | H+ + ATP + 1-phosphatidyl-1D-myo-inositol (1-16:1, 2-16:1) => ADP + 1-phosphatidyl-1D-myo-inositol 4-phosphate (1-16:1, 2-16:1) | cell envelope | 2.7.1.67 | LSB6 or STT4 | 22345606
PI 4-P phosphatase (1-16:1, 2-16:1), cell envelope | 1-phosphatidyl-1D-myo-inositol 4-phosphate (1-16:1, 2-16:1) + H2O => 2 H+ + 1-phosphatidyl-1D-myo-inositol (1-16:1, 2-16:1) + phosphate | cell envelope | 3.1.3.-, 3.1.3.36 | INP52 or INP53 | 22345606
PI 3,5-P2 phosphatase (1-18:0, 2-16:1), cell envelope | H2O + 1-phosphatidyl-1D-myo-inositol 3,5-bisphosphate (1-18:0, 2-16:1) => 2 H+ + phosphate + 1-phosphatidyl-1D-myo-inositol 3-phosphate (1-18:0, 2-16:1) | cell envelope | 3.1.3.-, 3.1.3.36 | INP52 or INP53 | 22345606
PI 3-P phosphatase (1-18:0, 2-16:1), cell envelope | H2O + 1-phosphatidyl-1D-myo-inositol 3-phosphate (1-18:0, 2-16:1) => 2 H+ + 1-phosphatidyl-1D-myo-inositol (1-18:0, 2-16:1) + phosphate | cell envelope | 3.1.3.-, 3.1.3.36 | INP52 or INP53 | 22345606
phosphatidylinositol 4-kinase (1-18:0, 2-16:1), cell envelope | H+ + ATP + 1-phosphatidyl-1D-myo-inositol (1-18:0, 2-16:1) => ADP + 1-phosphatidyl-1D-myo-inositol 4-phosphate (1-18:0, 2-16:1) | cell envelope | 2.7.1.67 | LSB6 or STT4 | 22345606
PI 4-P phosphatase (1-18:0, 2-16:1), cell envelope | 1-phosphatidyl-1D-myo-inositol 4-phosphate (1-18:0, 2-16:1) + H2O => 2 H+ + 1-phosphatidyl-1D-myo-inositol (1-18:0, 2-16:1) + phosphate | cell envelope | 3.1.3.-, 3.1.3.36 | INP52 or INP53 | 22345606
PI 3,5-P2 phosphatase (1-18:1, 2-16:1), cell envelope | H2O + 1-phosphatidyl-1D-myo-inositol 3,5-bisphosphate (1-18:1, 2-16:1) => 2 H+ + phosphate + 1-phosphatidyl-1D-myo-inositol 3-phosphate (1-18:1, 2-16:1) | cell envelope | 3.1.3.-, 3.1.3.36 | INP52 or INP53 | 22345606
PI 3-P phosphatase (1-18:1, 2-16:1), cell envelope | H2O + 1-phosphatidyl-1D-myo-inositol 3-phosphate (1-18:1, 2-16:1) => 2 H+ + 1-phosphatidyl-1D-myo-inositol (1-18:1, 2-16:1) + phosphate | cell envelope | 3.1.3.-, 3.1.3.36 | INP52 or INP53 | 22345606
phosphatidylinositol 4-kinase (1-18:1, 2-16:1), cell envelope | H+ + ATP + 1-phosphatidyl-1D-myo-inositol (1-18:1, 2-16:1) => ADP + 1-phosphatidyl-1D-myo-inositol 4-phosphate (1-18:1, 2-16:1) | cell envelope | 2.7.1.67 | LSB6 or STT4 | 22345606
PI 4-P phosphatase (1-18:1, 2-16:1), cell envelope | 1-phosphatidyl-1D-myo-inositol 4-phosphate (1-18:1, 2-16:1) + H2O => 2 H+ + 1-phosphatidyl-1D-myo-inositol (1-18:1, 2-16:1) + phosphate | cell envelope | 3.1.3.-, 3.1.3.36 | INP52 or INP53 | 22345606
PI 3,5-P2 phosphatase (1-16:0, 2-18:1), cell envelope | H2O + 1-phosphatidyl-1D-myo-inositol 3,5-bisphosphate (1-16:0, 2-18:1) => 2 H+ + phosphate + 1-phosphatidyl-1D-myo-inositol 3-phosphate (1-16:0, 2-18:1) | cell envelope | 3.1.3.-, 3.1.3.36 | INP52 or INP53 | 22345606
PI 3-P phosphatase (1-16:0, 2-18:1), cell envelope | H2O + 1-phosphatidyl-1D-myo-inositol 3-phosphate (1-16:0, 2-18:1) => 2 H+ + 1-phosphatidyl-1D-myo-inositol (1-16:0, 2-18:1) + phosphate | cell envelope | 3.1.3.-, 3.1.3.36 | INP52 or INP53 | 22345606
phosphatidylinositol 4-kinase (1-16:0, 2-18:1), cell envelope | H+ + ATP + 1-phosphatidyl-1D-myo-inositol (1-16:0, 2-18:1) => ADP + 1-phosphatidyl-1D-myo-inositol 4-phosphate (1-16:0, 2-18:1) | cell envelope | 2.7.1.67 | LSB6 or STT4 | 22345606
PI 4-P phosphatase (1-16:0, 2-18:1), cell envelope | 1-phosphatidyl-1D-myo-inositol 4-phosphate (1-16:0, 2-18:1) + H2O => 2 H+ + 1-phosphatidyl-1D-myo-inositol (1-16:0, 2-18:1) + phosphate | cell envelope | 3.1.3.-, 3.1.3.36 | INP52 or INP53 | 22345606
PI 3,5-P2 phosphatase (1-16:1, 2-18:1), cell envelope | H2O + 1-phosphatidyl-1D-myo-inositol 3,5-bisphosphate (1-16:1, 2-18:1) => 2 H+ + phosphate + 1-phosphatidyl-1D-myo-inositol 3-phosphate (1-16:1, 2-18:1) | cell envelope | 3.1.3.-, 3.1.3.36 | INP52 or INP53 | 22345606
PI 3-P phosphatase (1-16:1, 2-18:1), cell envelope | H2O + 1-phosphatidyl-1D-myo-inositol 3-phosphate (1-16:1, 2-18:1) => 2 H+ + 1-phosphatidyl-1D-myo-inositol (1-16:1, 2-18:1) + phosphate | cell envelope | 3.1.3.-, 3.1.3.36 | INP52 or INP53 | 22345606
phosphatidylinositol 4-kinase (1-16:1, 2-18:1), cell envelope | H+ + ATP + 1-phosphatidyl-1D-myo-inositol (1-16:1, 2-18:1) => ADP + 1-phosphatidyl-1D-myo-inositol 4-phosphate (1-16:1, 2-18:1) | cell envelope | 2.7.1.67 | LSB6 or STT4 | 22345606
PI 4-P phosphatase (1-16:1, 2-18:1), cell envelope | 1-phosphatidyl-1D-myo-inositol 4-phosphate (1-16:1, 2-18:1) + H2O => 2 H+ + 1-phosphatidyl-1D-myo-inositol (1-16:1, 2-18:1) + phosphate | cell envelope | 3.1.3.-, 3.1.3.36 | INP52 or INP53 | 22345606
PI 3,5-P2 phosphatase (1-18:0, 2-18:1), cell envelope | H2O + 1-phosphatidyl-1D-myo-inositol 3,5-bisphosphate (1-18:0, 2-18:1) => 2 H+ + phosphate + 1-phosphatidyl-1D-myo-inositol 3-phosphate (1-18:0, 2-18:1) | cell envelope | 3.1.3.-, 3.1.3.36 | INP52 or INP53 | 22345606
PI 3-P phosphatase (1-18:0, 2-18:1), cell envelope | H2O + 1-phosphatidyl-1D-myo-inositol 3-phosphate (1-18:0, 2-18:1) => 2 H+ + 1-phosphatidyl-1D-myo-inositol (1-18:0, 2-18:1) + phosphate | cell envelope | 3.1.3.-, 3.1.3.36 | INP52 or INP53 | 22345606
phosphatidylinositol 4-kinase (1-18:0, 2-18:1), cell envelope | H+ + ATP + 1-phosphatidyl-1D-myo-inositol (1-18:0, 2-18:1) => ADP + 1-phosphatidyl-1D-myo-inositol 4-phosphate (1-18:0, 2-18:1) | cell envelope | 2.7.1.67 | LSB6 or STT4 | 22345606
PI 4-P phosphatase (1-18:0, 2-18:1), cell envelope | 1-phosphatidyl-1D-myo-inositol 4-phosphate (1-18:0, 2-18:1) + H2O => 2 H+ + 1-phosphatidyl-1D-myo-inositol (1-18:0, 2-18:1) + phosphate | cell envelope | 3.1.3.-, 3.1.3.36 | INP52 or INP53 | 22345606
PI 3,5-P2 phosphatase (1-18:1, 2-18:1), cell envelope | H2O + 1-phosphatidyl-1D-myo-inositol 3,5-bisphosphate (1-18:1, 2-18:1) => 2 H+ + phosphate + 1-phosphatidyl-1D-myo-inositol 3-phosphate (1-18:1, 2-18:1) | cell envelope | 3.1.3.-, 3.1.3.36 | INP52 or INP53 | 22345606
PI 3-P phosphatase (1-18:1, 2-18:1), cell envelope | H2O + 1-phosphatidyl-1D-myo-inositol 3-phosphate (1-18:1, 2-18:1) => 2 H+ + 1-phosphatidyl-1D-myo-inositol (1-18:1, 2-18:1) + phosphate | cell envelope | 3.1.3.-, 3.1.3.36 | INP52 or INP53 | 22345606
phosphatidylinositol 4-kinase (1-18:1, 2-18:1), cell envelope | H+ + ATP + 1-phosphatidyl-1D-myo-inositol (1-18:1, 2-18:1) => ADP + 1-phosphatidyl-1D-myo-inositol 4-phosphate (1-18:1, 2-18:1) | cell envelope | 2.7.1.67 | LSB6 or STT4 | 22345606
PI 4-P phosphatase (1-18:1, 2-18:1), cell envelope | 1-phosphatidyl-1D-myo-inositol 4-phosphate (1-18:1, 2-18:1) + H2O => 2 H+ + 1-phosphatidyl-1D-myo-inositol (1-18:1, 2-18:1) + phosphate | cell envelope | 3.1.3.-, 3.1.3.36 | INP52 or INP53 | 22345606
PI 3,5-P2 phosphatase (1-16:0, 2-16:1), cytoplasm | H2O + 1-phosphatidyl-1D-myo-inositol 3,5-bisphosphate (1-16:0, 2-16:1) => 2 H+ + phosphate + 1-phosphatidyl-1D-myo-inositol 3-phosphate (1-16:0, 2-16:1) | cytoplasm | 3.1.3.-, 3.1.3.36 | INP52 or INP53 | 22345606
PI 3-P phosphatase (1-16:0, 2-16:1), cytoplasm | H2O + 1-phosphatidyl-1D-myo-inositol 3-phosphate (1-16:0, 2-16:1) => 2 H+ + phosphate + 1-phosphatidyl-1D-myo-inositol (1-16:0, 2-16:1) | cytoplasm | 3.1.3.-, 3.1.3.36, 3.1.3.64 | YMR1 or INP52 or INP53 | 22345606
PI 3,5-P2 phosphatase (1-16:1, 2-16:1), cytoplasm | H2O + 1-phosphatidyl-1D-myo-inositol 3,5-bisphosphate (1-16:1, 2-16:1) => 2 H+ + phosphate + 1-phosphatidyl-1D-myo-inositol 3-phosphate (1-16:1, 2-16:1) | cytoplasm | 3.1.3.-, 3.1.3.36 | INP52 or INP53 | 22345606
PI 3-P phosphatase (1-16:1, 2-16:1), cytoplasm | H2O + 1-phosphatidyl-1D-myo-inositol 3-phosphate (1-16:1, 2-16:1) => 2 H+ + phosphate + 1-phosphatidyl-1D-myo-inositol (1-16:1, 2-16:1) | cytoplasm | 3.1.3.-, 3.1.3.36, 3.1.3.64 | YMR1 or INP52 or INP53 | 22345606
PI 3,5-P2 phosphatase (1-18:0, 2-16:1), cytoplasm | H2O + 1-phosphatidyl-1D-myo-inositol 3,5-bisphosphate (1-18:0, 2-16:1) => 2 H+ + phosphate + 1-phosphatidyl-1D-myo-inositol 3-phosphate (1-18:0, 2-16:1) | cytoplasm | 3.1.3.-, 3.1.3.36 | INP52 or INP53 | 22345606
PI 3-P phosphatase (1-18:0, 2-16:1), cytoplasm | H2O + 1-phosphatidyl-1D-myo-inositol 3-phosphate (1-18:0, 2-16:1) => 2 H+ + phosphate + 1-phosphatidyl-1D-myo-inositol (1-18:0, 2-16:1) | cytoplasm | 3.1.3.-, 3.1.3.36, 3.1.3.64 | YMR1 or INP52 or INP53 | 22345606
PI 3,5-P2 phosphatase (1-18:1, 2-16:1), cytoplasm | H2O + 1-phosphatidyl-1D-myo-inositol 3,5-bisphosphate (1-18:1, 2-16:1) => 2 H+ + phosphate + 1-phosphatidyl-1D-myo-inositol 3-phosphate (1-18:1, 2-16:1) | cytoplasm | 3.1.3.-, 3.1.3.36 | INP52 or INP53 | 22345606
PI 3-P phosphatase (1-18:1, 2-16:1), cytoplasm | H2O + 1-phosphatidyl-1D-myo-inositol 3-phosphate (1-18:1, 2-16:1) => 2 H+ + phosphate + 1-phosphatidyl-1D-myo-inositol (1-18:1, 2-16:1) | cytoplasm | 3.1.3.-, 3.1.3.36, 3.1.3.64 | YMR1 or INP52 or INP53 | 22345606
PI 3,5-P2 phosphatase (1-16:0, 2-18:1), cytoplasm | H2O + 1-phosphatidyl-1D-myo-inositol 3,5-bisphosphate (1-16:0, 2-18:1) => 2 H+ + phosphate + 1-phosphatidyl-1D-myo-inositol 3-phosphate (1-16:0, 2-18:1) | cytoplasm | 3.1.3.-, 3.1.3.36 | INP52 or INP53 | 22345606
PI 3-P phosphatase (1-16:0, 2-18:1), cytoplasm | H2O + 1-phosphatidyl-1D-myo-inositol 3-phosphate (1-16:0, 2-18:1) => 2 H+ + phosphate + 1-phosphatidyl-1D-myo-inositol (1-16:0, 2-18:1) | cytoplasm | 3.1.3.-, 3.1.3.36, 3.1.3.64 | YMR1 or INP52 or INP53 | 22345606
PI 3,5-P2 phosphatase (1-16:1, 2-18:1), cytoplasm | H2O + 1-phosphatidyl-1D-myo-inositol 3,5-bisphosphate (1-16:1, 2-18:1) => 2 H+ + phosphate + 1-phosphatidyl-1D-myo-inositol 3-phosphate (1-16:1, 2-18:1) | cytoplasm | 3.1.3.-, 3.1.3.36 | INP52 or INP53 | 22345606
PI 3-P phosphatase (1-16:1, 2-18:1), cytoplasm | H2O + 1-phosphatidyl-1D-myo-inositol 3-phosphate (1-16:1, 2-18:1) => 2 H+ + phosphate + 1-phosphatidyl-1D-myo-inositol (1-16:1, 2-18:1) | cytoplasm | 3.1.3.-, 3.1.3.36, 3.1.3.64 | YMR1 or INP52 or INP53 | 22345606
PI 3,5-P2 phosphatase (1-18:0, 2-18:1), cytoplasm | H2O + 1-phosphatidyl-1D-myo-inositol 3,5-bisphosphate (1-18:0, 2-18:1) => 2 H+ + phosphate + 1-phosphatidyl-1D-myo-inositol 3-phosphate (1-18:0, 2-18:1) | cytoplasm | 3.1.3.-, 3.1.3.36 | INP52 or INP53 | 22345606
PI 3-P phosphatase (1-18:0, 2-18:1), cytoplasm | H2O + 1-phosphatidyl-1D-myo-inositol 3-phosphate (1-18:0, 2-18:1) => 2 H+ + phosphate + 1-phosphatidyl-1D-myo-inositol (1-18:0, 2-18:1) | cytoplasm | 3.1.3.-, 3.1.3.36, 3.1.3.64 | YMR1 or INP52 or INP53 | 22345606
PI 3,5-P2 phosphatase (1-18:1, 2-18:1), cytoplasm | H2O + 1-phosphatidyl-1D-myo-inositol 3,5-bisphosphate (1-18:1, 2-18:1) => 2 H+ + phosphate + 1-phosphatidyl-1D-myo-inositol 3-phosphate (1-18:1, 2-18:1) | cytoplasm | 3.1.3.-, 3.1.3.36 | INP52 or INP53 | 22345606
PI 3-P phosphatase (1-18:1, 2-18:1), cytoplasm | H2O + 1-phosphatidyl-1D-myo-inositol 3-phosphate (1-18:1, 2-18:1) => 2 H+ + phosphate + 1-phosphatidyl-1D-myo-inositol (1-18:1, 2-18:1) | cytoplasm | 3.1.3.-, 3.1.3.36, 3.1.3.64 | YMR1 or INP52 or INP53 | 22345606
PI 4,5-P2 phosphatase (1-16:0, 2-16:1), cell envelope | 1-phosphatidyl-1D-myo-inositol 4,5-bisphosphate (1-16:0, 2-16:1) + H2O => 2 H+ + 1-phosphatidyl-1D-myo-inositol 4-phosphate (1-16:0, 2-16:1) + phosphate | cell envelope | 3.1.3.-, 3.1.3.36 | INP51 or INP52 or INP53 | 22345606
PI 4,5-P2 phosphatase (1-16:1, 2-16:1), cell envelope | 1-phosphatidyl-1D-myo-inositol 4,5-bisphosphate (1-16:1, 2-16:1) + H2O => 2 H+ + 1-phosphatidyl-1D-myo-inositol 4-phosphate (1-16:1, 2-16:1) + phosphate | cell envelope | 3.1.3.-, 3.1.3.36 | INP51 or INP52 or INP53 | 22345606
PI 4,5-P2 phosphatase (1-18:0, 2-16:1), cell envelope | 1-phosphatidyl-1D-myo-inositol 4,5-bisphosphate (1-18:0, 2-16:1) + H2O => 2 H+ + 1-phosphatidyl-1D-myo-inositol 4-phosphate (1-18:0, 2-16:1) + phosphate | cell envelope | 3.1.3.-, 3.1.3.36 | INP51 or INP52 or INP53 | 22345606
PI 4,5-P2 phosphatase (1-18:1, 2-16:1), cell envelope | 1-phosphatidyl-1D-myo-inositol 4,5-bisphosphate (1-18:1, 2-16:1) + H2O => 2 H+ + 1-phosphatidyl-1D-myo-inositol 4-phosphate (1-18:1, 2-16:1) + phosphate | cell envelope | 3.1.3.-, 3.1.3.36 | INP51 or INP52 or INP53 | 22345606
PI 4,5-P2 phosphatase (1-16:0, 2-18:1), cell envelope | 1-phosphatidyl-1D-myo-inositol 4,5-bisphosphate (1-16:0, 2-18:1) + H2O => 2 H+ + 1-phosphatidyl-1D-myo-inositol 4-phosphate (1-16:0, 2-18:1) + phosphate | cell envelope | 3.1.3.-, 3.1.3.36 | INP51 or INP52 or INP53 | 22345606
PI 4,5-P2 phosphatase (1-16:1, 2-18:1), cell envelope | 1-phosphatidyl-1D-myo-inositol 4,5-bisphosphate (1-16:1, 2-18:1) + H2O => 2 H+ + 1-phosphatidyl-1D-myo-inositol 4-phosphate (1-16:1, 2-18:1) + phosphate | cell envelope | 3.1.3.-, 3.1.3.36 | INP51 or INP52 or INP53 | 22345606
PI 4,5-P2 phosphatase (1-18:0, 2-18:1), cell envelope | 1-phosphatidyl-1D-myo-inositol 4,5-bisphosphate (1-18:0, 2-18:1) + H2O => 2 H+ + 1-phosphatidyl-1D-myo-inositol 4-phosphate (1-18:0, 2-18:1) + phosphate | cell envelope | 3.1.3.-, 3.1.3.36 | INP51 or INP52 or INP53 | 22345606
PI 4,5-P2 phosphatase (1-18:1, 2-18:1), cell envelope | 1-phosphatidyl-1D-myo-inositol 4,5-bisphosphate (1-18:1, 2-18:1) + H2O => 2 H+ + 1-phosphatidyl-1D-myo-inositol 4-phosphate (1-18:1, 2-18:1) + phosphate | cell envelope | 3.1.3.-, 3.1.3.36 | INP51 or INP52 or INP53 | 22345606
PI 4,5-P2 phosphatase (1-16:0, 2-16:1), cytoplasm | H2O + 1-phosphatidyl-1D-myo-inositol 4,5-bisphosphate (1-16:0, 2-16:1) => 2 H+ + phosphate + 1-phosphatidyl-1D-myo-inositol 4-phosphate (1-16:0, 2-16:1) | cytoplasm | 3.1.3.-, 3.1.3.36 | INP51 or INP52 or INP53 | 22345606
PI 4-P phosphatase (1-16:0, 2-16:1), cytoplasm | H2O + 1-phosphatidyl-1D-myo-inositol 4-phosphate (1-16:0, 2-16:1) => 2 H+ + phosphate + 1-phosphatidyl-1D-myo-inositol (1-16:0, 2-16:1) | cytoplasm | 3.1.3.-, 3.1.3.36 | INP52 or INP53 | 22345606
PI 4,5-P2 phosphatase (1-16:1, 2-16:1), cytoplasm | H2O + 1-phosphatidyl-1D-myo-inositol 4,5-bisphosphate (1-16:1, 2-16:1) => 2 H+ + phosphate + 1-phosphatidyl-1D-myo-inositol 4-phosphate (1-16:1, 2-16:1) | cytoplasm | 3.1.3.-, 3.1.3.36 | INP51 or INP52 or INP53 | 22345606
PI 4-P phosphatase (1-16:1, 2-16:1), cytoplasm | H2O + 1-phosphatidyl-1D-myo-inositol 4-phosphate (1-16:1, 2-16:1) => 2 H+ + phosphate + 1-phosphatidyl-1D-myo-inositol (1-16:1, 2-16:1) | cytoplasm | 3.1.3.-, 3.1.3.36 | INP52 or INP53 | 22345606
PI 4,5-P2 phosphatase (1-18:0, 2-16:1), cytoplasm | H2O + 1-phosphatidyl-1D-myo-inositol 4,5-bisphosphate (1-18:0, 2-16:1) => 2 H+ + phosphate + 1-phosphatidyl-1D-myo-inositol 4-phosphate (1-18:0, 2-16:1) | cytoplasm | 3.1.3.-, 3.1.3.36 | INP51 or INP52 or INP53 | 22345606
PI 4-P phosphatase (1-18:0, 2-16:1), cytoplasm | H2O + 1-phosphatidyl-1D-myo-inositol 4-phosphate (1-18:0, 2-16:1) => 2 H+ + phosphate + 1-phosphatidyl-1D-myo-inositol (1-18:0, 2-16:1) | cytoplasm | 3.1.3.-, 3.1.3.36 | INP52 or INP53 | 22345606
PI 4,5-P2 phosphatase (1-18:1, 2-16:1), cytoplasm | H2O + 1-phosphatidyl-1D-myo-inositol 4,5-bisphosphate (1-18:1, 2-16:1) => 2 H+ + phosphate + 1-phosphatidyl-1D-myo-inositol 4-phosphate (1-18:1, 2-16:1) | cytoplasm | 3.1.3.-, 3.1.3.36 | INP51 or INP52 or INP53 | 22345606
PI 4-P phosphatase (1-18:1, 2-16:1), cytoplasm | H2O + 1-phosphatidyl-1D-myo-inositol 4-phosphate (1-18:1, 2-16:1) => 2 H+ + phosphate + 1-phosphatidyl-1D-myo-inositol (1-18:1, 2-16:1) | cytoplasm | 3.1.3.-, 3.1.3.36 | INP52 or INP53 | 22345606
PI 4,5-P2 phosphatase (1-16:0, 2-18:1), cytoplasm | H2O + 1-phosphatidyl-1D-myo-inositol 4,5-bisphosphate (1-16:0, 2-18:1) => 2 H+ + phosphate + 1-phosphatidyl-1D-myo-inositol 4-phosphate (1-16:0, 2-18:1) | cytoplasm | 3.1.3.-, 3.1.3.36 | INP51 or INP52 or INP53 | 22345606
PI 4-P phosphatase (1-16:0, 2-18:1), cytoplasm | H2O + 1-phosphatidyl-1D-myo-inositol 4-phosphate (1-16:0, 2-18:1) => 2 H+ + phosphate + 1-phosphatidyl-1D-myo-inositol (1-16:0, 2-18:1) | cytoplasm | 3.1.3.-, 3.1.3.36 | INP52 or INP53 | 22345606
PI 4,5-P2 phosphatase (1-16:1, 2-18:1), cytoplasm | H2O + 1-phosphatidyl-1D-myo-inositol 4,5-bisphosphate (1-16:1, 2-18:1) => 2 H+ + phosphate + 1-phosphatidyl-1D-myo-inositol 4-phosphate (1-16:1, 2-18:1) | cytoplasm | 3.1.3.-, 3.1.3.36 | INP51 or INP52 or INP53 | 22345606
PI 4-P phosphatase (1-16:1, 2-18:1), cytoplasm | H2O + 1-phosphatidyl-1D-myo-inositol 4-phosphate (1-16:1, 2-18:1) => 2 H+ + phosphate + 1-phosphatidyl-1D-myo-inositol (1-16:1, 2-18:1) | cytoplasm | 3.1.3.-, 3.1.3.36 | INP52 or INP53 | 22345606
PI 4,5-P2 phosphatase (1-18:0, 2-18:1), cytoplasm | H2O + 1-phosphatidyl-1D-myo-inositol 4,5-bisphosphate (1-18:0, 2-18:1) => 2 H+ + phosphate + 1-phosphatidyl-1D-myo-inositol 4-phosphate (1-18:0, 2-18:1) | cytoplasm | 3.1.3.-, 3.1.3.36 | INP51 or INP52 or INP53 | 22345606
PI 4-P phosphatase (1-18:0, 2-18:1), cytoplasm | H2O + 1-phosphatidyl-1D-myo-inositol 4-phosphate (1-18:0, 2-18:1) => 2 H+ + phosphate + 1-phosphatidyl-1D-myo-inositol (1-18:0, 2-18:1) | cytoplasm | 3.1.3.-, 3.1.3.36 | INP52 or INP53 | 22345606
PI 4,5-P2 phosphatase (1-18:1, 2-18:1), cytoplasm | H2O + 1-phosphatidyl-1D-myo-inositol 4,5-bisphosphate (1-18:1, 2-18:1) => 2 H+ + phosphate + 1-phosphatidyl-1D-myo-inositol 4-phosphate (1-18:1, 2-18:1) | cytoplasm | 3.1.3.-, 3.1.3.36 | INP51 or INP52 or INP53 | 22345606
PI 4-P phosphatase (1-18:1, 2-18:1), cytoplasm | H2O + 1-phosphatidyl-1D-myo-inositol 4-phosphate (1-18:1, 2-18:1) => 2 H+ + phosphate + 1-phosphatidyl-1D-myo-inositol (1-18:1, 2-18:1) | cytoplasm | 3.1.3.-, 3.1.3.36 | INP52 or INP53 | 22345606

Genes: INM2, INM1, INO1, PIS1, LSB6, STT4, INP52, INP53, YMR1, INP51